One subsystem of 1496.3129.PATRIC.KEGGprot.bhi (csbl/cdifficile_diet_interactions), a genome-scale metabolic model of an organism or community that the file does not name: 16 reactions and 17 genes.
The model file names no subsystems; reactions are grouped by the subsystem or pathway that their identifiers have in BiGG, VMH, KEGG or MetaCyc, so a group may be only a fragment of its pathway.
Identifiers like cdf:CD630_10490 are KEGG genes, often of other species, which seem to stand in for this genome's matching genes.

- ATP + NAD ⇌ NADP + ADP + H+ in the cytosol. Rxnbwi-19.X (EC 2.7.1.23), encoded by cdf:CD630_10490.
- Deamido-NAD + ATP + NH3 → NAD + PPi + AMP + 2 H+ in the cytosol. Nad(+) Synthetase (EC 6.3.1.5, 6.3.5.1), encoded by cdf:CD630_07940.
- Maleate + NH3 ⇌ Maleamate + H2O in the cytosol. Maleamate Amidohydrolase (EC 3.5.1.107), encoded by tap:GZ22_02460.
- O2 + L-Aspartate → H2O2 + Iminoaspartate in the cytosol. L-Aspartate Oxidase (EC 1.4.3.16), encoded by cdf:CD630_23710.
- Iminoaspartate + Glycerone-phosphate → Quinolinate + 2 H2O + Phosphate + H+ in the cytosol. Quinolinate Synthase (EC 2.5.1.72), encoded by cdf:CD630_23720.
- Nicotinamide ribonucleotide + H2O ⇌ Nicotinate ribonucleotide + NH3 in the cytosol. Nicotinamide-D-ribonucleotide amidohydrolase (EC 3.5.1.42), encoded by cdf:CD630_14090.
- H2O + Nicotinate ribonucleotide → Phosphate + Nicotinate D-ribonucleoside in the cytosol. Nicotinate D-ribonucleotide phosphohydrolase (EC 3.1.3.5), encoded by cdf:CD630_25370 or tco:Theco_1499 or caqu:CAQU_08040.
- Nicotinate D-ribonucleoside + Phosphate ⇌ H+ + Niacin + Ribose 1-phosphate in the cytosol. Nicotinate D-ribonucleoside:orthophosphate ribosyltransferase (EC 2.4.2.1), encoded by ols:Olsu_1422 or cdc:CD196_1084.
- H2O + Nicotinamide ⇌ NH3 + Niacin in the cytosol. Nicotinamidase (EC 3.5.1.19, 3.5.1.4), encoded by fia:NA23_04480.
- H2O + NADP + Niacin ⇌ 6-Hydroxynicotinate + NADPH + H+ in the cytosol. nicotinate:NADP+ 6-oxidoreductase (hydroxylating) (EC 1.17.1.5), encoded by dor:Desor_1381.
- PPi + Nicotinate ribonucleotide ⇌ PRPP + Niacin in the cytosol. Nicotinate Phosphoribosyltransferase (EC 2.4.2.11), encoded by aaxa:NCTC10138_01451 or cdf:CD630_35430.
- Phosphate + N-Ribosylnicotinamide ⇌ Nicotinamide + H+ + Ribose 1-phosphate in the cytosol. N-Ribosylnicotinamide:orthophosphate ribosyltransferase (EC 2.4.2.1), encoded by ols:Olsu_1422 or cdc:CD196_1084.
- N-Ribosylnicotinamide + ATP ⇌ ADP + H+ + Nicotinamide ribonucleotide in the cytosol. ATP:N-ribosylnicotinamide 5'-phosphotransferase (EC 2.7.1.22), encoded by smf:Smon_0517.
- H2O + Nicotinamide ribonucleotide ⇌ Phosphate + N-Ribosylnicotinamide in the cytosol. Nicotinamide ribonucleotide phosphohydrolase (EC 3.1.3.5), encoded by cdf:CD630_25370 or tco:Theco_1499 or caqu:CAQU_08040.
- H2O + N-Ribosylnicotinamide → beta-D-Ribofuranose + H+ + Nicotinamide in the cytosol. N-ribosylnicotinamide ribohydrolase (EC 3.2.2.-, 3.2.2.1), encoded by cdc:CD196_1605.
- ATP + Nicotinamide ribonucleotide ⇌ NAD + PPi in the cytosol. ATP:nicotinamide-nucleotide adenylyltransferase (EC 2.7.7.1, 2.7.7.18), no gene assigned.

Subsystem: Nicotinate and nicotinamide metabolism